Metabolic pathways - Rhodococcus sp. PD04 (part 7 of 9)
KEGG pathway rhpd01100
Organism: Rhodococcus sp. PD04 (Prokaryotes > Bacteria > Actinomycetota > Rhodococcus)
Projected from a reference pathway through KEGG orthologs, so not all of it need apply to this organism.
Only part of this genome's gene assignments is listed here.

[Further reactions]
  2-Hydroxy-2,4-pentadienoate <=> 2-Hydroxy-6-oxonona-2,4-diene-1,9-dioate. 2-Hydroxy-2,4-pentadienoate + Succinate <=> 2-Hydroxy-6-oxonona-2,4-diene-1,9-dioate + H2O (R02603, EC 3.7.1.14). Catalysed by 2-hydroxy-6-oxonona-2,4-dienedioate hydrolase: U9J23_07360, U9J23_25410.
  2-Hydroxy-2,4-pentadienoate <=> 2-Hydroxy-6-oxoocta-2,4,7-trienoate. 2-Hydroxy-6-oxoocta-2,4,7-trienoate + H2O <=> 2-Hydroxy-2,4-pentadienoate + Acrylic acid (R05362, EC 3.7.1.9). Catalysed by 2-hydroxymuconate-semialdehyde hydrolase: U9J23_19980.
  2-Methylpropanoyl-CoA <=> 2-Methylprop-2-enoyl-CoA. 2-Methylpropanoyl-CoA + Acceptor <=> 2-Methylprop-2-enoyl-CoA + Reduced acceptor (R02661, EC 1.3.8.5, 1.3.8.7). Catalysed by acyl-CoA dehydrogenase: U9J23_01505, U9J23_04160, U9J23_05400, U9J23_11385, U9J23_12585, U9J23_16000, U9J23_17640, U9J23_20930, U9J23_20950, U9J23_21230, U9J23_21280, U9J23_21810, U9J23_22050, U9J23_22750, U9J23_23010, U9J23_23105, U9J23_24055, U9J23_25445, U9J23_25870, U9J23_25875, U9J23_26540; short-chain 2-methylacyl-CoA dehydrogenase: U9J23_23690.
  2-Methylprop-2-enoyl-CoA <=> (S)-3-Hydroxyisobutyryl-CoA. 2-Methylprop-2-enoyl-CoA + H2O <=> (S)-3-Hydroxyisobutyryl-CoA (R04224, EC 4.2.1.17). Catalysed by enoyl-CoA hydratase: U9J23_08285, U9J23_15625; 3-hydroxyacyl-CoA dehydrogenase / enoyl-CoA hydratase / 3-hydroxybutyryl-CoA epimerase: U9J23_01810.
  (S)-3-Hydroxyisobutyrate <=> (S)-Methylmalonate semialdehyde. (S)-3-Hydroxyisobutyrate + NAD+ <=> (S)-Methylmalonate semialdehyde + NADH + H+ (R05066, EC 1.1.1.31). Catalysed by 3-hydroxyisobutyrate dehydrogenase: mmsB (U9J23_08280).
  (S)-Methylmalonate semialdehyde <=> Propanoyl-CoA. (S)-Methylmalonate semialdehyde + CoA + NAD+ <=> Propanoyl-CoA + CO2 + NADH + H+ (R00935, EC 1.2.1.27). Catalysed by malonate-semialdehyde dehydrogenase (acetylating) / methylmalonate-semialdehyde dehydrogenase: U9J23_08265, U9J23_25860.
  (S)-Methylmalonate semialdehyde <=> Methylmalonate. (S)-Methylmalonate semialdehyde + NAD+ + H2O <=> Methylmalonate + NADH + H+ (R03869, EC 1.2.1.3). Catalysed by aldehyde dehydrogenase (NAD+): U9J23_03940, U9J23_06340, U9J23_08050, U9J23_11820, U9J23_20595, U9J23_21120, U9J23_22895, U9J23_24630, U9J23_25890.
  (S)-Methylmalonate semialdehyde <=> L-3-Aminoisobutanoate. L-3-Aminoisobutanoate + 2-Oxoglutarate <=> (S)-Methylmalonate semialdehyde + L-Glutamate (R04188, EC 2.6.1.22). Catalysed by 4-aminobutyrate aminotransferase / (S)-3-amino-2-methylpropionate transaminase / 5-aminovalerate transaminase: gabT.
  2-Methylpropanoyl-CoA <=> [Dihydrolipoyllysine-residue (2-methylpropanoyl)transferase] S-(2-methylpropanoyl)dihydrolipoyllysine. 2-Methylpropanoyl-CoA + Enzyme N6-(dihydrolipoyl)lysine <=> CoA + [Dihydrolipoyllysine-residue (2-methylpropanoyl)transferase] S-(2-methylpropanoyl)dihydrolipoyllysine (R02662, EC 2.3.1.168). Catalysed by 2-oxoisovalerate dehydrogenase E2 component (dihydrolipoyl transacylase): U9J23_08195.
  D-Phenylalanine <=> Phenylpyruvate. D-Phenylalanine + H2O + Quinone <=> Phenylpyruvate + Ammonia + Hydroquinone (R01374, EC 1.4.5.1). Catalysed by D-amino-acid dehydrogenase: U9J23_18670.
  Phenylpyruvate <=> 2-Hydroxyphenylacetate. Phenylpyruvate + Oxygen <=> 2-Hydroxyphenylacetate + CO2 (R01372, EC 1.13.11.27). Catalysed by 4-hydroxyphenylpyruvate dioxygenase: hppD.
  2-Phenylacetamide <=> Phenylacetic acid. 2-Phenylacetamide + H2O <=> Phenylacetic acid + Ammonia (R02540, EC 3.5.1.4). Catalysed by amidase: U9J23_15070, U9J23_15600, U9J23_21880, U9J23_25095, U9J23_25275, U9J23_25790.
  Phenylacetic acid <=> Phenylacetaldehyde. Phenylacetaldehyde + NAD+ + H2O <=> Phenylacetic acid + NADH + H+ (R02536, EC 1.2.1.39). Catalysed by phenylacetaldehyde dehydrogenase: U9J23_24935.
  2,5-Dihydroxybenzoate <=> Maleylpyruvate. 2,5-Dihydroxybenzoate + Oxygen <=> Maleylpyruvate (R02656, EC 1.13.11.4). Catalysed by gentisate 1,2-dioxygenase: U9J23_01490, U9J23_07090.
  Maleylpyruvate <=> 3-Fumarylpyruvate (R03868, EC 5.2.1.4). Catalysed by maleylpyruvate isomerase: U9J23_07100.
  3-Fumarylpyruvate <=> Fumarate + Pyruvate. 3-Fumarylpyruvate + H2O <=> Fumarate + Pyruvate (R01085, EC 3.7.1.5). Catalysed by acylpyruvate hydrolase: U9J23_07095.
  L-Phenylalanine <=> 2-Phenylacetamide. L-Phenylalanine + Oxygen <=> 2-Phenylacetamide + CO2 (R00698, EC 1.11.1.21). Catalysed by catalase-peroxidase: katG (U9J23_14760).
  4-Hydroxyphenylacetaldehyde <=> 4-Hydroxyphenylacetate. 4-Hydroxyphenylacetaldehyde + NAD+ + H2O <=> 4-Hydroxyphenylacetate + NADH + H+ (R02695, EC 1.2.1.39). Catalysed by phenylacetaldehyde dehydrogenase: U9J23_24935.
  4-Hydroxyphenylacetate <=> 3,4-Dihydroxyphenylacetate. 4-Hydroxyphenylacetate + Oxygen + NADH + H+ <=> 3,4-Dihydroxyphenylacetate + NAD+ + H2O (R02698, EC 1.14.14.9). Catalysed by 4-hydroxyphenylacetate 3-monooxygenase: U9J23_22850, U9J23_24785.
  Mandelonitrile <=> Prunasin. Prunasin + H2O <=> Mandelonitrile + D-Glucose (R02558, EC 3.2.1.21). Catalysed by beta-glucosidase: U9J23_07310.
  Prunasin <=> Amygdalin. Prunasin + D-Glucose <=> Amygdalin + H2O (R02985, EC 3.2.1.21). Catalysed by beta-glucosidase: U9J23_07310.
  Quercetin <=> Isoquercitrin. Isoquercitrin + H2O <=> Quercetin + beta-D-Glucose (R13065, EC 3.2.1.21). Catalysed by beta-glucosidase: U9J23_07310.
  4-Coumaryl alcohol <=> p-Hydroxyphenyl lignin (R04007, EC 1.11.1.21). Catalysed by catalase-peroxidase: katG.
  Coniferyl alcohol <=> Guaiacyl lignin (R02596, EC 1.11.1.21). Catalysed by catalase-peroxidase: katG.
  Sinapyl alcohol <=> Syringyl lignin (R03919, EC 1.11.1.21). Catalysed by catalase-peroxidase: katG.
  Itaconate <=> Itaconyl-CoA. ATP + Itaconate + CoA <=> ADP + Orthophosphate + Itaconyl-CoA (R02404, EC 6.2.1.5). Catalysed by succinyl-CoA synthetase alpha subunit: sucD; succinyl-CoA synthetase beta subunit: sucC.
  Itaconate <=> Itaconyl-CoA. Succinyl-CoA + Itaconate <=> Succinate + Itaconyl-CoA (R02407, EC 2.8.3.-). Catalysed by itaconate CoA-transferase: U9J23_20890, U9J23_21270.
  D-Fructose 6-phosphate <=> D-Fructose 1,6-bisphosphate. Diphosphate + D-Fructose 6-phosphate <=> Orthophosphate + D-Fructose 1,6-bisphosphate (R00764, EC 2.7.1.90). Catalysed by ATP-dependent phosphofructokinase / diphosphate-dependent phosphofructokinase: U9J23_15480.
  GTP <=> GMP. GTP + H2O <=> GMP + Diphosphate (R00426, EC 3.6.1.9). Catalysed by nucleoside triphosphate diphosphatase: U9J23_05550.
  GTP <=> Guanosine 3'-diphosphate 5'-triphosphate. ATP + GTP <=> AMP + Guanosine 3'-diphosphate 5'-triphosphate (R00429, EC 2.7.6.5). Catalysed by GTP diphosphokinase / guanosine-3',5'-bis(diphosphate) 3'-diphosphatase: U9J23_10640; GTP pyrophosphokinase: U9J23_21685.
  Guanosine 3'-diphosphate 5'-triphosphate <=> Guanosine 3',5'-bis(diphosphate). Guanosine 3'-diphosphate 5'-triphosphate + H2O <=> Guanosine 3',5'-bis(diphosphate) + Orthophosphate (R03409, EC 3.6.1.11, 3.6.1.40). Catalysed by exopolyphosphatase / guanosine-5'-triphosphate,3'-diphosphate pyrophosphatase: U9J23_05625, U9J23_18105.
  Guanosine 3',5'-bis(diphosphate) <=> GDP. Guanosine 3',5'-bis(diphosphate) + H2O <=> GDP + Diphosphate (R00336, EC 3.1.7.2). Catalysed by GTP diphosphokinase / guanosine-3',5'-bis(diphosphate) 3'-diphosphatase: U9J23_10640.
  GDP <=> GTP. GTP + Pyruvate <=> GDP + Phosphoenolpyruvate (R00430, EC 2.7.1.40). Catalysed by pyruvate kinase: pyk.
  GTP <=> 3',5'-Cyclic GMP. GTP <=> 3',5'-Cyclic GMP + Diphosphate (R00434, EC 4.6.1.1). Catalysed by adenylate cyclase: U9J23_20675, U9J23_21725.
  Guanosine <=> Guanine. Guanosine + H2O <=> Guanine + D-Ribose (R01677, EC 3.2.2.1). Catalysed by purine nucleosidase: U9J23_23300.
  Guanine <=> GMP. GMP + Diphosphate <=> Guanine + 5-Phospho-alpha-D-ribose 1-diphosphate (R01229, EC 2.4.2.8). Catalysed by hypoxanthine phosphoribosyltransferase: hpt (U9J23_02370).
  Xanthosine <=> Xanthine. Xanthosine + H2O <=> Xanthine + D-Ribose (R02143, EC 3.2.2.1). Catalysed by purine nucleosidase: U9J23_23300.
  Xanthine <=> Xanthosine 5'-phosphate. Xanthosine 5'-phosphate + Diphosphate <=> Xanthine + 5-Phospho-alpha-D-ribose 1-diphosphate (R02142, EC 2.4.2.8). Catalysed by hypoxanthine phosphoribosyltransferase: hpt.
  Xanthosine 5'-phosphate <=> Xanthosine. Xanthosine 5'-phosphate + H2O <=> Xanthosine + Orthophosphate (R02719, EC 3.1.3.5). Catalysed by 5'-nucleotidase: U9J23_01315, U9J23_12315; 5'-nucleotidase: U9J23_12435; 5'/3'-nucleotidase: U9J23_18355.
  Xanthosine <=> Xanthine. Xanthosine + Orthophosphate <=> Xanthine + alpha-D-Ribose 1-phosphate (R02297, EC 2.4.2.1). Catalysed by purine-nucleoside phosphorylase: U9J23_16655; purine/pyrimidine-nucleoside phosphorylase: U9J23_12210.
  dGTP <=> dGMP. dGTP + H2O <=> dGMP + Diphosphate (R01855, EC 3.6.1.-). Catalysed by XTP/dITP diphosphohydrolase: rdgB (U9J23_08625).
  dGTP <=> Deoxyguanosine. dGTP + H2O <=> Deoxyguanosine + Triphosphate (R01856, EC 3.1.5.1). Catalysed by dGTPase: U9J23_15015.
  Deoxyguanosine <=> dGMP. dGMP + H2O <=> Deoxyguanosine + Orthophosphate (R01968, EC 3.1.3.5). Catalysed by 5'-nucleotidase: U9J23_01315, U9J23_12315; 5'-nucleotidase: U9J23_12435; 5'/3'-nucleotidase: U9J23_18355.
  Deoxyguanosine <=> Guanine. Deoxyguanosine + Orthophosphate <=> Guanine + 2-Deoxy-D-ribose 1-phosphate (R01969, EC 2.4.2.1). Catalysed by purine-nucleoside phosphorylase: U9J23_16655.
  Dihydrofolate <=> Folate. Dihydrofolate + NAD+ <=> Folate + NADH + H+ (R02235, EC 1.5.1.3). Catalysed by dihydrofolate reductase: U9J23_04980.
  Folate <=> Tetrahydrofolate. Tetrahydrofolate + 2 NAD+ <=> Folate + 2 NADH + 2 H+ (R00937, EC 1.5.1.3). Catalysed by dihydrofolate reductase: U9J23_04980.
  Tetrahydrofolate <=> 10-Formyltetrahydrofolate. 10-Formyltetrahydrofolate + H2O <=> Formate + Tetrahydrofolate (R00944, EC 3.5.1.10). Catalysed by formyltetrahydrofolate deformylase: purU (U9J23_18235).
  Folinic acid <=> 5,10-Methenyltetrahydrofolate. ATP + Folinic acid + H+ <=> ADP + Orthophosphate + 5,10-Methenyltetrahydrofolate (R02301, EC 6.3.3.2). Catalysed by 5-formyltetrahydrofolate cyclo-ligase: U9J23_05220.
  Tetrahydrofolate <=> 10-Formyltetrahydrofolate. L-Methionyl-tRNA + 10-Formyltetrahydrofolate <=> Tetrahydrofolate + N-Formylmethionyl-tRNA (R03940, EC 2.1.2.9). Catalysed by methionyl-tRNA formyltransferase: fmt (U9J23_10945).
  Tetrahydrofolate <=> 5,10-Methenyltetrahydrofolate. 5'-Phosphoribosylglycinamide + 5,10-Methenyltetrahydrofolate + H2O <=> 5'-Phosphoribosyl-N-formylglycinamide + Tetrahydrofolate (R04326, EC 2.1.2.2). Catalysed by phosphoribosylglycinamide formyltransferase 1: purN.
  Folate <=> Tetrahydrofolate. Tetrahydrofolate + 2 NADP+ <=> Folate + 2 NADPH + 2 H+ (R00940, EC 1.5.1.3). Catalysed by dihydrofolate reductase: U9J23_04980.
  Dihydrofolate <=> Folate. Dihydrofolate + NADP+ <=> Folate + NADPH + H+ (R02236, EC 1.5.1.3). Catalysed by dihydrofolate reductase: U9J23_04980.
  L-Methionine <=> Methanethiol. O-Acetyl-L-homoserine + Methanethiol <=> L-Methionine + Acetate (R00651, EC 2.5.1.49). Catalysed by O-acetylhomoserine (thiol)-lyase: U9J23_21750.
  Thiosulfate <=> Sulfite. Thiosulfate + Cyanide ion <=> Sulfite + Thiocyanate (R01931, EC 2.8.1.1). Catalysed by thiosulfate/3-mercaptopyruvate sulfurtransferase: U9J23_01700, U9J23_03780, U9J23_07625, U9J23_08220, U9J23_16505.
  Adenylyl sulfate <=> P1,P4-Bis(5'-adenosyl)tetraphosphate. Adenylyl sulfate + ATP <=> Sulfate + P1,P4-Bis(5'-adenosyl)tetraphosphate (R01618, EC 2.7.7.53). Catalysed by ATP adenylyltransferase: U9J23_10535.
  AMP <=> Adenosine. ATP + Adenosine <=> ADP + AMP (R00185, EC 2.7.1.20). Catalysed by adenosine kinase: U9J23_14680.
  Adenosine <=> Adenine. Adenosine + H2O <=> Adenine + D-Ribose (R01245, EC 3.2.2.1). Catalysed by purine nucleosidase: U9J23_23300.
  Adenosine <=> Adenine. Adenosine + Orthophosphate <=> Adenine + alpha-D-Ribose 1-phosphate (R01561, EC 2.4.2.1). Catalysed by purine-nucleoside phosphorylase: U9J23_16655; purine-nucleoside/S-methyl-5'-thioadenosine phosphorylase / adenosine deaminase: pgeF; purine/pyrimidine-nucleoside phosphorylase: U9J23_12210.
  AMP <=> Adenine. AMP + Diphosphate <=> Adenine + 5-Phospho-alpha-D-ribose 1-diphosphate (R00190, EC 2.4.2.7). Catalysed by adenine phosphoribosyltransferase: U9J23_10635.
  P1,P4-Bis(5'-adenosyl)tetraphosphate <=> ADP. ADP + ATP <=> Orthophosphate + P1,P4-Bis(5'-adenosyl)tetraphosphate (R00126, EC 2.7.7.53). Catalysed by ATP adenylyltransferase: U9J23_10535.
  ATP <=> AMP. ATP + H2O <=> AMP + Diphosphate (R00087, EC 3.6.1.9). Catalysed by nucleoside triphosphate diphosphatase: U9J23_05550.
  ATP <=> 3',5'-Cyclic AMP. ATP <=> 3',5'-Cyclic AMP + Diphosphate (R00089, EC 4.6.1.1). Catalysed by adenylate cyclase: U9J23_20675, U9J23_21725.
  3',5'-Cyclic AMP <=> AMP. 3',5'-Cyclic AMP + H2O <=> AMP (R00191, EC 3.1.4.53). Catalysed by 3',5'-cyclic-AMP phosphodiesterase: U9J23_07260.
  dATP <=> dADP. dATP + Pyruvate <=> dADP + Phosphoenolpyruvate (R01138, EC 2.7.1.40). Catalysed by pyruvate kinase: pyk.
  dADP <=> dAMP. ATP + dAMP <=> ADP + dADP (R01547, EC 2.7.4.3). Catalysed by adenylate kinase: U9J23_17185.
  dAMP <=> Deoxyadenosine. dAMP + H2O <=> Deoxyadenosine + Orthophosphate (R02088, EC 3.1.3.5). Catalysed by 5'-nucleotidase: U9J23_01315, U9J23_12315; 5'-nucleotidase: U9J23_12435; 5'/3'-nucleotidase: U9J23_18355.
  Deoxyadenosine <=> Deoxyinosine. Deoxyadenosine + H2O <=> Deoxyinosine + Ammonia (R02556, EC 3.5.4.4). Catalysed by adenosine deaminase: U9J23_16700.
  Deoxyadenosine <=> Adenine. Deoxyadenosine + Orthophosphate <=> Adenine + 2-Deoxy-D-ribose 1-phosphate (R02557, EC 2.4.2.1). Catalysed by purine-nucleoside phosphorylase: U9J23_16655.
  Dimethyl sulfone <=> Methanesulfonic acid. Dimethyl sulfone + 2 Reduced FMN + 2 Oxygen <=> Methanesulfonic acid + Formaldehyde + 2 FMN + 2 H2O (R10203, EC 1.14.14.35). Catalysed by dimethylsulfone monooxygenase: sfnG (U9J23_09085).
  Methanesulfonic acid <=> Sulfite. Methanesulfonic acid + Reduced FMN + Oxygen <=> FMN + Sulfite + H2O + Formaldehyde (R10206, EC 1.14.14.34, 1.14.14.5). Catalysed by FMN reductase: U9J23_07885, U9J23_07925, U9J23_13650, U9J23_25040; alkanesulfonate monooxygenase: U9J23_01690, U9J23_24195.
  Cob(I)yrinate a,c diamide <=> Adenosyl cobyrinate a,c diamide. Cob(I)yrinate a,c diamide + ATP <=> Adenosyl cobyrinate a,c diamide + Triphosphate (R05220, EC 2.5.1.17). Catalysed by cob(I)alamin adenosyltransferase: U9J23_08465; cob(I)alamin adenosyltransferase: cobO.
  1-(5'-Phosphoribosyl)-5-amino-4-imidazolecarboxamide <=> 5-Amino-4-imidazolecarboxyamide. 1-(5'-Phosphoribosyl)-5-amino-4-imidazolecarboxamide + Diphosphate <=> 5-Amino-4-imidazolecarboxyamide + 5-Phospho-alpha-D-ribose 1-diphosphate (R04378, EC 2.4.2.7). Catalysed by adenine phosphoribosyltransferase: U9J23_10635.
  Inosine <=> Hypoxanthine. Inosine + H2O <=> Hypoxanthine + D-Ribose (R01770, EC 3.2.2.1). Catalysed by purine nucleosidase: U9J23_23300.
  Hypoxanthine <=> Adenine. Adenine + H2O <=> Hypoxanthine + Ammonia (R01244, EC 3.5.4.2). Catalysed by adenine deaminase: U9J23_06895.
  Hypoxanthine <=> Deoxyinosine. Deoxyinosine + Orthophosphate <=> Hypoxanthine + 2-Deoxy-D-ribose 1-phosphate (R02748, EC 2.4.2.1). Catalysed by purine-nucleoside phosphorylase: U9J23_16655.
  IMP <=> Hypoxanthine. IMP + Diphosphate <=> Hypoxanthine + 5-Phospho-alpha-D-ribose 1-diphosphate (R01132, EC 2.4.2.8). Catalysed by hypoxanthine phosphoribosyltransferase: hpt.
  Dimethylallyl diphosphate <=> tRNA containing 6-isopentenyladenosine. Dimethylallyl diphosphate + tRNA adenine <=> Diphosphate + tRNA containing 6-isopentenyladenosine (R01122, EC 2.5.1.75). Catalysed by tRNA dimethylallyltransferase: miaA (U9J23_10100).
  3-Methyl-2-oxobutanoic acid <=> L-Valine. L-Valine + Pyruvate <=> 3-Methyl-2-oxobutanoic acid + L-Alanine (R01215, EC 2.6.1.66). Catalysed by alanine-synthesizing transaminase: U9J23_19720.
  3-Methyl-2-oxobutanoic acid <=> L-Valine. L-Valine + H2O + NAD+ <=> 3-Methyl-2-oxobutanoic acid + Ammonia + NADH + H+ (R01434, EC 1.4.1.23). Catalysed by valine dehydrogenase (NAD+): U9J23_20170.
  3-Methyl-2-oxobutanoic acid <=> [Dihydrolipoyllysine-residue (2-methylpropanoyl)transferase] S-(2-methylpropanoyl)dihydrolipoyllysine. 3-Methyl-2-oxobutanoic acid + Enzyme N6-(lipoyl)lysine <=> [Dihydrolipoyllysine-residue (2-methylpropanoyl)transferase] S-(2-methylpropanoyl)dihydrolipoyllysine + CO2 (R01701, EC 1.2.4.4). Catalysed by 2-oxoisovalerate dehydrogenase E1 component subunit alpha: pdhA; 2-oxoisovalerate dehydrogenase E1 component subunit beta: U9J23_08200; 2-oxoisovalerate dehydrogenase E1 component: U9J23_20465.
  2-Oxobutanoate <=> 2-(alpha-Hydroxypropyl)thiamine diphosphate. 2-Oxobutanoate + Thiamin diphosphate <=> 2-(alpha-Hydroxypropyl)thiamine diphosphate + CO2 (R10996, EC 1.2.4.4). Catalysed by 2-oxoisovalerate dehydrogenase E1 component subunit alpha: pdhA; 2-oxoisovalerate dehydrogenase E1 component subunit beta: U9J23_08200; 2-oxoisovalerate dehydrogenase E1 component: U9J23_20465.
  2-(alpha-Hydroxypropyl)thiamine diphosphate <=> Enzyme N6-(S-propyldihydrolipoyl)lysine. 2-(alpha-Hydroxypropyl)thiamine diphosphate + Enzyme N6-(lipoyl)lysine <=> Enzyme N6-(S-propyldihydrolipoyl)lysine + Thiamin diphosphate (R10997, EC 1.2.4.4). Catalysed by 2-oxoisovalerate dehydrogenase E1 component subunit alpha: pdhA; 2-oxoisovalerate dehydrogenase E1 component subunit beta: U9J23_08200; 2-oxoisovalerate dehydrogenase E1 component: U9J23_20465.
  (S)-3-Methyl-2-oxopentanoic acid <=> [Dihydrolipoyllysine-residue (2-methylpropanoyl)transferase] S-(2-methylbutanoyl)dihydrolipoyllysine. (S)-3-Methyl-2-oxopentanoic acid + Enzyme N6-(lipoyl)lysine <=> [Dihydrolipoyllysine-residue (2-methylpropanoyl)transferase] S-(2-methylbutanoyl)dihydrolipoyllysine + CO2 (R04225, EC 1.2.4.4). Catalysed by 2-oxoisovalerate dehydrogenase E1 component subunit alpha: pdhA; 2-oxoisovalerate dehydrogenase E1 component subunit beta: U9J23_08200; 2-oxoisovalerate dehydrogenase E1 component: U9J23_20465.
  (S)-2-Methylbutanoyl-CoA <=> [Dihydrolipoyllysine-residue (2-methylpropanoyl)transferase] S-(2-methylbutanoyl)dihydrolipoyllysine. (S)-2-Methylbutanoyl-CoA + Enzyme N6-(dihydrolipoyl)lysine <=> CoA + [Dihydrolipoyllysine-residue (2-methylpropanoyl)transferase] S-(2-methylbutanoyl)dihydrolipoyllysine (R03174, EC 2.3.1.168). Catalysed by 2-oxoisovalerate dehydrogenase E2 component (dihydrolipoyl transacylase): U9J23_08195.
  D-Fructose <=> D-Fructose 6-phosphate. ATP + D-Fructose <=> ADP + D-Fructose 6-phosphate (R00760, EC 2.7.1.4). Catalysed by fructokinase: U9J23_06220.
  D-Fructose 1-phosphate <=> Glycerone phosphate. D-Fructose 1-phosphate <=> Glycerone phosphate + D-Glyceraldehyde (R02568, EC 4.1.2.13). Catalysed by fructose-bisphosphate aldolase, class II: fbaA.
  D-Fructose 1-phosphate <=> D-Fructose 1,6-bisphosphate. ATP + D-Fructose 1-phosphate <=> ADP + D-Fructose 1,6-bisphosphate (R13203, EC 2.7.1.56). Catalysed by 1-phosphofructokinase: U9J23_10130, U9J23_18350.
  D-Fructose <=> D-Fructose 1-phosphate. Protein N(pi)-phospho-L-histidine + D-Fructose <=> Protein histidine + D-Fructose 1-phosphate (R03232, EC 2.7.1.202). Catalysed by fructose PTS system EIIBC or EIIC component: U9J23_10125.
  beta-D-Glucose <=> beta-D-Glucose 6-phosphate. ATP + beta-D-Glucose <=> ADP + beta-D-Glucose 6-phosphate (R01600, EC 2.7.1.2). Catalysed by glucokinase: U9J23_14570, U9J23_20575.
  beta-D-Glucose <=> beta-D-Glucose 6-phosphate. Polyphosphate + beta-D-Glucose <=> Polyphosphate + beta-D-Glucose 6-phosphate (R02187, EC 2.7.1.63). Catalysed by polyphosphate glucokinase: U9J23_10320.
  CTP <=> CMP. CTP + H2O <=> CMP + Diphosphate (R00515, EC 3.6.1.9). Catalysed by nucleoside triphosphate diphosphatase: U9J23_05550.
  CMP <=> Cytidine. CMP + H2O <=> Cytidine + Orthophosphate (R00511, EC 3.1.3.5). Catalysed by 5'-nucleotidase: U9J23_01315, U9J23_12315; 5'-nucleotidase: U9J23_12435; 5'/3'-nucleotidase: U9J23_18355.
  Cytidine <=> Uridine. Cytidine + H2O <=> Uridine + Ammonia (R01878, EC 3.5.4.5). Catalysed by cytidine deaminase: U9J23_16710.
  Uracil <=> Cytosine. Cytosine + H2O <=> Uracil + Ammonia (R00974, EC 3.5.4.1). Catalysed by cytosine/creatinine deaminase: U9J23_25050.
  Uracil <=> Pseudouridine 5'-phosphate. Uracil + D-Ribose 5-phosphate <=> Pseudouridine 5'-phosphate + H2O (R01055, EC 4.2.1.70). Catalysed by pseudouridylate synthase: U9J23_08000.
  Cytidine <=> Cytosine. Cytidine + Orthophosphate <=> Cytosine + alpha-D-Ribose 1-phosphate (R02296, EC 2.4.2.2). Catalysed by purine/pyrimidine-nucleoside phosphorylase: U9J23_12210.
  CDP <=> CMP. ATP + CMP <=> ADP + CDP (R00512, EC 2.7.4.25). Catalysed by CMP/dCMP kinase: cmk (U9J23_13350).
  dCTP <=> dUTP. dCTP + H2O <=> dUTP + Ammonia (R02325, EC 3.5.4.13). Catalysed by dCTP deaminase: dcd (U9J23_20340).
  dUDP <=> dUMP. ATP + dUMP <=> ADP + dUDP (R02098, EC 2.7.4.9). Catalysed by dTMP kinase: U9J23_16310.
  L-Serine <=> D-Serine (R00589, EC 5.1.1.10). Catalysed by amino-acid racemase: U9J23_12615.
  L-Serine <=> L-Cysteine. L-Serine + Hydrogen sulfide <=> L-Cysteine + H2O (R00891, EC 4.2.1.22). Catalysed by cystathionine beta-synthase: U9J23_05710.
  L-Serine <=> 5,10-Methylenetetrahydromethanopterin. L-Serine + 5,6,7,8-Tetrahydromethanopterin <=> 5,10-Methylenetetrahydromethanopterin + Glycine + H2O (R09099, EC 2.1.2.1). Catalysed by glycine hydroxymethyltransferase: glyA.
  Chitobiose <=> N-Acetyl-D-glucosamine. Chitobiose + H2O <=> 2 N-Acetyl-D-glucosamine (R00022, EC 3.2.1.52). Catalysed by beta-N-acetylhexosaminidase: U9J23_20520.
  Uroporphyrinogen I <=> Coproporphyrinogen I. Uroporphyrinogen I <=> Coproporphyrinogen I + 4 CO2 (R04972, EC 4.1.1.37). Catalysed by uroporphyrinogen decarboxylase: hemE.
  Protoporphyrin <=> Magnesium protoporphyrin. ATP + Protoporphyrin + Magnesium cation + H2O <=> ADP + Orthophosphate + Magnesium protoporphyrin + 2 H+ (R03877, EC 6.6.1.1). Catalysed by magnesium chelatase subunit D: U9J23_19205; magnesium chelatase subunit I: U9J23_05105.
  Heme <=> Heme O. Heme + H2O + trans,trans-Farnesyl diphosphate <=> Heme O + Diphosphate (R07411, EC 2.5.1.141). Catalysed by heme o synthase: U9J23_11105.
  Heme O <=> Heme A. Heme O + H2O + 2 Acceptor <=> Heme A + 2 Reduced acceptor (R07412, EC 1.17.99.9). Catalysed by heme a synthase: U9J23_11120.
  Heme <=> Biliverdin. Heme + 6 Reduced ferredoxin + 3 Oxygen + 6 H+ <=> Biliverdin + Fe2+ + CO + 6 Oxidized ferredoxin + 3 H2O (R11579, EC 1.14.15.20). Catalysed by heme oxygenase (biliverdin-producing, ferredoxin): U9J23_11610.
  Hydroxyproline <=> L-1-Pyrroline-3-hydroxy-5-carboxylate. Hydroxyproline + NAD+ <=> L-1-Pyrroline-3-hydroxy-5-carboxylate + NADH + H+ (R03291, EC 1.5.1.2). Catalysed by pyrroline-5-carboxylate reductase: proC.
  Hydroxyproline <=> L-1-Pyrroline-3-hydroxy-5-carboxylate. Hydroxyproline + NADP+ <=> L-1-Pyrroline-3-hydroxy-5-carboxylate + NADPH + H+ (R03293, EC 1.5.1.2). Catalysed by pyrroline-5-carboxylate reductase: proC.
  alpha-D-Ribose 1-phosphate <=> D-Ribose 5-phosphate (R01057, EC 5.4.2.2). Catalysed by phosphoglucomutase: pgm.
  UMP <=> UTP. UTP + H2O <=> UMP + Diphosphate (R00662, EC 3.6.1.9). Catalysed by nucleoside triphosphate diphosphatase: U9J23_05550.
  UMP <=> Uridine. UMP + H2O <=> Uridine + Orthophosphate (R00963, EC 3.1.3.5). Catalysed by 5'-nucleotidase: U9J23_01315, U9J23_12315; 5'-nucleotidase: U9J23_12435; 5'/3'-nucleotidase: U9J23_18355.
  UMP <=> Uracil. UMP + Diphosphate <=> Uracil + 5-Phospho-alpha-D-ribose 1-diphosphate (R00966, EC 2.4.2.9). Catalysed by uracil phosphoribosyltransferase: upp (U9J23_16670); pyrimidine operon attenuation protein / uracil phosphoribosyltransferase: pyrR (U9J23_10870).
  Thiamin diphosphate <=> Thiamin monophosphate. Thiamin diphosphate + H2O <=> Thiamin monophosphate + Orthophosphate (R00615, EC 3.6.1.-). Catalysed by ribosome biogenesis GTPase / thiamine phosphate phosphatase: rsgA.
  Thiamin diphosphate <=> Thiamin triphosphate. Thiamin diphosphate + ADP <=> Thiamin triphosphate + AMP (R11319, EC 2.7.4.3). Catalysed by adenylate kinase: U9J23_17185.
  Inositol 1-phosphate <=> myo-Inositol. Inositol 1-phosphate + H2O <=> myo-Inositol + Orthophosphate (R01185, EC 3.1.3.25). Catalysed by myo-inositol-1(or 4)-monophosphatase: U9J23_10325, U9J23_14050.
  1-Phosphatidyl-D-myo-inositol <=> Phosphatidyl-myo-inositol monomannoside. GDP-D-mannose + 1-Phosphatidyl-D-myo-inositol <=> GDP + Phosphatidyl-myo-inositol monomannoside (R12038, EC 2.4.1.345). Catalysed by phosphatidyl-myo-inositol alpha-mannosyltransferase: U9J23_10550.
  Phosphatidyl-myo-inositol monomannoside <=> Triacylated phosphatidyl-myo-inositol monomannoside. Acyl-CoA + Phosphatidyl-myo-inositol monomannoside <=> CoA + Triacylated phosphatidyl-myo-inositol monomannoside (R12039, EC 2.3.1.265). Catalysed by phosphatidylinositol dimannoside acyltransferase: U9J23_10545, U9J23_12420.
  Triacylated phosphatidyl-myo-inositol monomannoside <=> Triacylated phosphatidyl-myo-inositol dimannoside. GDP-D-mannose + Triacylated phosphatidyl-myo-inositol monomannoside <=> GDP + Triacylated phosphatidyl-myo-inositol dimannoside (R12041, EC 2.4.1.346). Catalysed by phosphatidyl-myo-inositol dimannoside synthase: U9J23_14595.
  Phosphatidyl-myo-inositol monomannoside <=> Phosphatidyl-myo-inositol dimannoside. GDP-D-mannose + Phosphatidyl-myo-inositol monomannoside <=> GDP + Phosphatidyl-myo-inositol dimannoside (R12040, EC 2.4.1.346). Catalysed by phosphatidyl-myo-inositol dimannoside synthase: U9J23_14595.
  Phosphatidyl-myo-inositol dimannoside <=> Triacylated phosphatidyl-myo-inositol dimannoside. Acyl-CoA + Phosphatidyl-myo-inositol dimannoside <=> CoA + Triacylated phosphatidyl-myo-inositol dimannoside (R12042, EC 2.3.1.265). Catalysed by phosphatidylinositol dimannoside acyltransferase: U9J23_10545, U9J23_12420.
  Menaquinone <=> Menaquinol. Menaquinone + H+ + NADH <=> Menaquinol + NAD+ (R02964, EC 1.6.5.2). Catalysed by NAD(P)H dehydrogenase (quinone): U9J23_17480; NAD(P)H dehydrogenase (quinone): U9J23_12640.
  4-Hydroxybenzoate <=> 4-Hydroxybenzaldehyde. 4-Hydroxybenzaldehyde + NAD+ + H2O <=> 4-Hydroxybenzoate + NADH + H+ (R01293, EC 1.2.1.28). Catalysed by benzaldehyde dehydrogenase (NAD): U9J23_01530, U9J23_06105.
  4-Hydroxybenzoate <=> 3,4-Dihydroxybenzoate. 4-Hydroxybenzoate + Oxygen + NADPH + H+ <=> 3,4-Dihydroxybenzoate + NADP+ + H2O (R01298, EC 1.14.13.2). Catalysed by p-hydroxybenzoate 3-monooxygenase: U9J23_23905.
  2-Polyprenyl-6-methoxy-1,4-benzoquinone <=> 2-Polyprenyl-3-methyl-6-methoxy-1,4-benzoquinone. 2-Polyprenyl-6-methoxy-1,4-benzoquinone + S-Adenosyl-L-methionine <=> 2-Polyprenyl-3-methyl-6-methoxy-1,4-benzoquinone + S-Adenosyl-L-homocysteine (R08774). Catalysed by demethylmenaquinone methyltransferase / 2-methoxy-6-polyprenyl-1,4-benzoquinol methylase: U9J23_17845.
  Links Ubiquinol and Ubiquinone. 2 Ubiquinol + Oxygen + 4 H+ <=> 2 Ubiquinone + 2 H2O + 4 H+ (R11325, EC 7.1.1.7). Catalysed by cytochrome bd ubiquinol oxidase subunit I: U9J23_03745; cytochrome bd ubiquinol oxidase subunit II: cydB (U9J23_03750).
  meso-2,6-Diaminoheptanedioate <=> UDP-N-acetylmuramoyl-L-alanyl-gamma-D-glutamyl-meso-2,6-diaminopimelate. ATP + UDP-N-acetylmuramoyl-L-alanyl-D-glutamate + meso-2,6-Diaminoheptanedioate <=> ADP + Orthophosphate + UDP-N-acetylmuramoyl-L-alanyl-gamma-D-glutamyl-meso-2,6-diaminopimelate (R02788, EC 6.3.2.13). Catalysed by UDP-N-acetylmuramoyl-L-alanyl-D-glutamate--2,6-diaminopimelate ligase: U9J23_11680, U9J23_14460.
  UDP-N-acetylmuramoyl-L-alanyl-gamma-D-glutamyl-meso-2,6-diaminopimelate <=> UDP-N-acetylmuramoyl-L-alanyl-D-glutamyl-6-carboxy-L-lysyl-D-alanyl-D-alanine. ATP + UDP-N-acetylmuramoyl-L-alanyl-gamma-D-glutamyl-meso-2,6-diaminopimelate + D-Alanyl-D-alanine <=> ADP + Orthophosphate + UDP-N-acetylmuramoyl-L-alanyl-D-glutamyl-6-carboxy-L-lysyl-D-alanyl-D-alanine (R04617, EC 6.3.2.10). Catalysed by UDP-N-acetylmuramoyl-tripeptide--D-alanyl-D-alanine ligase: murF (U9J23_14455).
  UDP-N-acetylmuramoyl-L-alanyl-D-glutamyl-6-carboxy-L-lysyl-D-alanyl-D-alanine <=> Undecaprenyl-diphospho-N-acetylmuramoyl-L-alanyl-D-glutamyl-meso-2,6-diaminopimeloyl-D-alanyl-D-alanine. UDP-N-acetylmuramoyl-L-alanyl-D-glutamyl-6-carboxy-L-lysyl-D-alanyl-D-alanine + di-trans,poly-cis-Undecaprenyl phosphate <=> UMP + Undecaprenyl-diphospho-N-acetylmuramoyl-L-alanyl-D-glutamyl-meso-2,6-diaminopimeloyl-D-alanyl-D-alanine (R05630, EC 2.7.8.13). Catalysed by phospho-N-acetylmuramoyl-pentapeptide-transferase: mraY (U9J23_14450).
  Undecaprenyl-diphospho-N-acetylmuramoyl-L-alanyl-D-glutamyl-meso-2,6-diaminopimeloyl-D-alanyl-D-alanine <=> Undecaprenyl-diphospho-N-acetylmuramoyl-(N-acetylglucosamine)-L-alanyl-D-glutamyl-meso-2,6-diaminopimeloyl-D-alanyl-D-alanine. Undecaprenyl-diphospho-N-acetylmuramoyl-L-alanyl-D-glutamyl-meso-2,6-diaminopimeloyl-D-alanyl-D-alanine + UDP-N-acetyl-alpha-D-glucosamine <=> Undecaprenyl-diphospho-N-acetylmuramoyl-(N-acetylglucosamine)-L-alanyl-D-glutamyl-meso-2,6-diaminopimeloyl-D-alanyl-D-alanine + UDP (R05032, EC 2.4.1.227). Catalysed by UDP-N-acetylglucosamine--N-acetylmuramyl-(pentapeptide) pyrophosphoryl-undecaprenol N-acetylglucosamine transferase: murG (U9J23_14435).
  UDP-glucose <=> D-Glucose 1-phosphate. UDP-glucose + H2O <=> UMP + D-Glucose 1-phosphate (R00287, EC 3.6.1.9). Catalysed by nucleoside triphosphate diphosphatase: U9J23_05550.
  Sucrose <=> D-Glucose + D-Fructose. Sucrose + H2O <=> D-Fructose + D-Glucose (R00801, EC 3.2.1.20). Catalysed by alpha-glucosidase: U9J23_09030.
  alpha,alpha-Trehalose <=> D-Glucose. alpha,alpha-Trehalose + H2O <=> 2 D-Glucose (R00010, EC 3.2.1.28). Catalysed by alpha,alpha-trehalase: U9J23_15220.
  UDP-glucose <=> alpha,alpha'-Trehalose 6-phosphate. UDP-glucose + alpha-D-Glucose 6-phosphate <=> UDP + alpha,alpha'-Trehalose 6-phosphate (R02737, EC 2.4.1.15). Catalysed by trehalose 6-phosphate synthase: U9J23_03285, U9J23_18380.
  alpha,alpha'-Trehalose 6-phosphate <=> alpha,alpha-Trehalose. alpha,alpha'-Trehalose 6-phosphate + H2O <=> alpha,alpha-Trehalose + Orthophosphate (R02778, EC 3.1.3.12). Catalysed by trehalose 6-phosphate phosphatase: otsB (U9J23_12680).
